One subsystem of Gut microbiome atlas model msp_0101, a genome-scale metabolic model of Bacteroides sp. CAG:875 & sp. 2789STDY5834845 (metagenomic species pangenome msp_0101): 11 reactions.
The model file names no subsystems; reactions are grouped by the subsystem or pathway that their identifiers have in BiGG, VMH, KEGG or MetaCyc, so a group may be only a fragment of its pathway.

1. 5'-deoxy-5-fluorocytidine aminohydrolase, EC 3.5.4.5
   NH3 + Doxifluridine → H2O + H+ + 5'-Deoxy-5-fluorocytidine  (cytosol)

2. 5-fluorouridine:phosphate alpha-D-ribosyltransferase, EC 2.4.2.3
   Ribose 1-phosphate + 5-FU ⇌ Phosphate + H+ + 5-Fluorouridine  (cytosol)

3. ATP:5-fluorouridine 5'-phosphotransferase, EC 2.7.1.48
   ATP + 5-Fluorouridine ⇌ ADP + 5-Fluorouridine monophosphate  (cytosol)

4. 5-fluorouridine monophosphate:diphosphate, EC 2.4.2.10
   PRPP + 5-FU → PPi + 5-Fluorouridine monophosphate  (cytosol)

5. ATP:5-fluorodeoxyuridine 5'-phosphotransferase, EC 2.7.1.21
   ATP + Floxuridine → ADP + 5-Fluorodeoxyuridine monophosphate  (cytosol)

6. 6-thioinosine 5'-monophosphate:diphosphate, EC 2.4.2.8
   PRPP + Mercaptopurine ⇌ PPi + 6-Thioinosine 5'-monophosphate  (cytosol)

7. 6-thioinosine 5'-monophosphate:NAD+ oxidoreductase, EC 1.1.1.205
   H2O + NAD + 6-Thioinosine 5'-monophosphate ⇌ NADH + H+ + 6-Thioxanthine 5'-monophosphate  (cytosol)

8. 6-methylthiopurine 5'-monophosphate ribonucleotide:diphosphate, EC 2.4.2.8
   PRPP + 6-Methylmercaptopurine → PPi + 6-Methylthioinosine-5'-monophosphate  (cytosol)

9. 6-thioguanosine monophosphate:diphosphate, EC 2.4.2.8
   PRPP + Thioguanine ⇌ PPi + 6-Thioguanosine monophosphate  (cytosol)

10. 6-thioxanthine 5'-monophosphate:L-glutamine amido-ligase, EC 6.3.5.2
   PPi + AMP + L-Glutamate + H+ + 6-Thioguanosine monophosphate → H2O + ATP + L-Glutamine + 6-Thioxanthine 5'-monophosphate  (cytosol)

11. SN38 glucuronide glucuronosohydrolase, EC 3.2.1.31
   H2O + SN-38G → Glucuronate + SN-38  (cytosol)

Subsystem: Drug metabolism - other enzymes